Cardiolipin Biosynthesis CL(10:0/10:0/22:1(9Z)/26:1(11Z)) (PW003688)

Organism: Saccharomyces cerevisiae S288C
Source: YMDB

Reactions of these enzymes among the pathway's metabolites:
1. PA(10:0/10:0) + Hydrogen Ion + Cytidine triphosphate => Pyrophosphate + CDP-DG(10:0/10:0); enzyme: Phosphatidate cytidylyltransferase (CDS1), Phosphatidate cytidylyltransferase, mitochondrial (TAM41)
2. CDP-DG(10:0/10:0) + Glycerol 3-phosphate => PGP(10:0/10:0) + hydron + Cytidine monophosphate; enzyme: CDP-diacylglycerol--glycerol-3-phosphate 3-phosphatidyltransferase (PGS1)
3. PGP(10:0/10:0) + water => phosphate + PG(10:0/10:0); enzyme: Phosphatidylglycerophosphatase GEP4, mitochondrial (GEP4)
4. PG(10:0/10:0) + CDP-DG(22:1(9Z)/26:1(11Z)) => Cytidine monophosphate + Hydrogen Ion + CL(10:0/10:0/22:1(9Z)/26:1(11Z)); enzyme: Cardiolipin synthase (CRD1)
5. CL(10:0/10:0/22:1(9Z)/26:1(11Z)) => 1-MLCL(0:0/16:0/16:0/16:0); enzyme: Cld1p (N1P9W4)
6. 2-MLCL(16:0/16:0/16:0/0:0) => CL(10:0/10:0/22:1(9Z)/26:1(11Z)); enzyme: Taz1p (N1NWI7)

Proteins:
Probable 1-acyl-sn-glycerol-3-phosphate acyltransferase (SLC1, YDL052C, P33333); Glycerol-3-phosphate O-acyltransferase 1 (GPT1, YBL011W, P32784); Glycerol-3-phosphate O-acyltransferase 2 (GPT2, YKR067W, P36148); Lysophospholipid acyltransferase (ALE1, YOR175C, Q08548); CDP-diacylglycerol--glycerol-3-phosphate 3-phosphatidyltransferase (PGS1, YCL004W, P25578); Phosphatidate cytidylyltransferase (CDS1, YBR029C, P38221); Cardiolipin synthase (CRD1, YDL142C, Q07560); Lipase 5 (TGL5, YOR081C, Q12043); Lipase 4 (TGL4, YKR089C, P36165); Phosphatidylglycerophosphatase GEP4, mitochondrial (GEP4, YHR100C, P38812); Taz1p (N1NWI7); Cld1p (N1P9W4); Mitochondrial distribution and morphology protein 35 (MDM35, YKL053C-A, O60200); Mitochondrial distribution and morphology protein 10 (MDM10, YAL010C, P18409); Maintenance of mitochondrial morphology protein 1 (MMM1, YLL006W, P41800); Mitochondrial distribution and morphology protein 34 (MDM34, YGL219C, P53083); Phosphatidate cytidylyltransferase, mitochondrial (TAM41, YGR046W, P53230); Protein UPS1, mitochondrial (UPS1, YLR193C, Q05776); Lysophosphatidic acid:oleoyl-CoA acyltransferase 1 (LOA1, YPR139C, Q06508); Mitochondrial distribution and morphology protein 12 (MDM12, YOL009C, Q92328)

Metabolites:
Coenzyme A; Glycerol 3-phosphate; Pyrophosphate; LPA(16:0/0:0); Cytidine triphosphate; Palmityl-CoA; Dihydroxyacetone phosphate; Cytidine monophosphate; NADPH; NADP; hexadec-2-enoyl-CoA; palmitoyl-CoA; hydron; water; phosphate; PA(16:0/16:1(9Z)); CL(10:0/10:0/22:1(9Z)/26:1(11Z)); 1-MLCL(0:0/16:0/16:0/16:0); 2-MLCL(16:0/16:0/16:0/0:0); CDP-DG(10:0/10:0); CDP-DG(22:1(9Z)/26:1(11Z)); PA(10:0/10:0); Glycerone phosphate; PG(10:0/10:0); PGP(10:0/10:0)